# Triacylglycerol Metabolism TG(12:0/12:0/22:0) (SMP0006847, PW007705)

Organism: Saccharomyces cerevisiae
Category: Metabolic

## Summary
A triglyceride (TG, triacylglycerol, TAG, or triacylglyceride) is an ester derived from glycerol and three fatty acids. The biosynthesis of triacylglycerol is localized to the endoplasmic reticulum membrane and starts with glycerol 3-phosphate reacting with acyl-CoA through a glycerol-3-phosphate O-acyltransferase resulting in the release of lysophosphatidic acid (LPA). This, in turn, reacts with an acyl-CoA through a lipase complex resulting in the release of CoA and phosphatidic acid. Phosphatidic acid reacts with water through a phosphatidic acid phosphohydrolase 1 resulting in the release of a phosphate and a diacylglycerol. This reaction can be reversed through a CTP-dependent diacylglycerol kinase. The diacylglycerol reacts in the endoplasmic reticulum with an acyl-CoA through a diacylglycerol O-acyltransferase resulting in the release of coenzyme A and a triacylglycerol. Triacylglycerol metabolism begins with a reaction with water through lipase resulting in the release of a fatty acid, hydrogen ion, and a diacylglycerol. Diacylglycerol then reacts with a lipase 3 resulting in the release of a fatty acid and a monoacylglycerol. Monoacylglycerol reacts with monoglyceride lipase resulting in the release of a fatty acid in glycerol.

## Reactions and transport
1. long-chain fatty acyl-CoA + Glycerol 3-phosphate => Coenzyme A + LPA(12:0/0:0); enzyme: glycerol-3-phosphate O-acyltransferase / dihydroxyacetone phosphate acyltransferase (GPT2); EC 2.3.1.15,2.3.1.42
2. long-chain fatty acyl-CoA + LPA(12:0/0:0) => Coenzyme A + PA(12:0/12:0); enzyme: oleoyl-CoA: lysophosphatidate acyltransferase (LOA1, ALE1, TGL4, SLC1, TGL5); EC 2.3.1.23,2.3.1.51
3. Water + PA(12:0/12:0) => DG(12:0/22:0/0:0) + Phosphate; enzyme: Phosphatidic acid phosphohydrolase 1 (PAH1); EC 3.1.3.4
4. Water + DG(12:0/22:0/0:0) => Palmitic acid + Hydrogen Ion + MG(12:0/0:0/0:0); enzyme: Lipase 3 (TGL3); EC 3.1.1.3
5. Water + MG(12:0/0:0/0:0) => Glycerol + Palmitic acid + Hydrogen Ion; enzyme: Monoglyceride lipase (YJU3); EC 3.1.1.23
6. DG(12:0/22:0/0:0) + MG(12:0/0:0/0:0) => TG(12:0/12:0/22:0)
7. Water + TG(12:0/12:0/22:0) => DG(12:0/22:0/0:0) + Hydrogen Ion + Fatty Acid; enzyme: triacylglycerol lipase complex (TGL3, TGL4, TGL5, TGL1, TGL2); EC 3.1.1.13
8. DG(12:0/22:0/0:0) + Cytidine triphosphate => CDP + Hydrogen Ion + PA(12:0/12:0); enzyme: CTP-dependent diacylglycerol kinase 1 (DGK1); EC 2.7.1.174
9. DG(12:0/22:0/0:0) + long-chain fatty acyl-CoA => Coenzyme A + TG(12:0/12:0/22:0); enzyme: Diacylglycerol O-acyltransferase 1 (DGA1); EC 2.3.1.20,2.3.1.22
10. long-chain fatty acyl-CoA + Glycerol 3-phosphate => Coenzyme A + LPA(12:0/0:0); enzyme: Glycerol-3-phosphate O-acyltransferase (GPT2, SCT1); EC 2.3.1.15,2.3.1.42

## Proteins
Lipase 3 (TGL3, P40308); Lipase 2 (TGL2, P54857); Lipase 5 (TGL5, Q12043); Lipase 4 (TGL4, P36165); Diacylglycerol O-acyltransferase 1 (DGA1, Q08650); Sterol esterase TGL1 (TGL1, P34163); Monoglyceride lipase (YJU3, P28321); Glycerol-3-phosphate O-acyltransferase 2 (GPT2, P36148); Glycerol-3-phosphate O-acyltransferase 1 (SCT1, P32784); acyl-CoA:lyso-phospholipid acyltransferase (ALE1, Q08548); Probable 1-acyl-sn-glycerol-3-phosphate acyltransferase (SLC1, P33333); Lysophosphatidic acid:oleoyl-CoA acyltransferase 1 (LOA1, Q06508); glycerol-3-phosphate O-acyltransferase / dihydroxyacetone phosphate acyltransferase (GPT2, P36148); CTP-dependent diacylglycerol kinase 1 (DGK1, Q12382); Phosphatidic acid phosphohydrolase 1 (PAH1, P32567)

## Metabolites
CDP; Coenzyme A; Cytidine triphosphate; DG(12:0/22:0/0:0); Fatty Acid; Glycerol; Glycerol 3-phosphate; Hydrogen Ion; LPA(12:0/0:0); MG(12:0/0:0/0:0); PA(12:0/12:0); Palmitic acid; Phosphate; TG(12:0/12:0/22:0); Water; long-chain fatty acyl-CoA

## References
PMID 10515935, PMID 16916618, PMID 16267052